AGORA2 Cutibacterium acnes HL025PA1, a genome-scale metabolic model of Cutibacterium acnes HL025PA1: subsystems with one or two reactions

1. 3-Hydroxypropionyl-CoA hydro-lyase
   3-hydroxypropanoyl-CoA(4-) ⇌ H2O + acryloyl-CoA(4-)  (cytosol)
   Genes: WP_002515985.1
Subsystem: Carbon fixation pathways in prokaryotes

1. 4-Nitrophenyl phosphate phosphohydrolase, EC 3.1.3.1, 3.1.3.2, 3.1.3.41
   4-nitrophenyl phosphate(2-) + H2O → H+ + phosphate + 4-Hydroxynitrobenzene, p-Nitrophenol  (cytosol)
   Genes: WP_002515940.1 or WP_002515873.1 or WP_002513310.1 or WP_002536290.1
2. Dihydrophloroglucinol hydrolase
   Dihydrophloroglucinol + H2O ⇌ 3-Hydroxy-5-oxohexanoate + H+  (cytosol)
   Genes: HMPREF9587_RS10540
Subsystem: Aminobenzoate degradation

1. UDP-apiose:apigenin 7-O-beta-D-glucoside 2-O-beta-D-apiofuranosyltransferase
   Apigenin 7-O-beta-D-glucoside + UDP-apiose ⇌ Apigenin 7-O-[beta-D-apiosyl-(1->2)-beta-D-glucoside] + H+ + UDP  (cytosol)
   Genes: HMPREF9587_RS03105
2. sucrose hydrolyzing enzyme, EC 3.2.1.26
   H2O + Sucrose → D-Fructose + D-glucose  (cytosol)
   Genes: (HMPREF9587_RS06350 or WP_002536613.1) or HMPREF9587_RS01705
Subsystem: Plant polysaccharide degradation

1. acyl-CoA dehydrogenase (butanoyl-CoA), EC 1.3.8.1
   crotonoyl-CoA(4-) + H+ + NADH ⇌ Butanoyl-CoA + NAD+  (cytosol)
   Genes: HMPREF9587_RS07920
2. acetoin dehydrogenase complex, EC 2.3.1.190
   (R)-Acetoin + CoA + NAD+ ⇌ Acetaldehyde + Acetyl-CoA + H+ + NADH  (cytosol)
Subsystem: Butanoate metabolism

1. anthracene cis-1,2-dihydrodiol:NAD+ 1,2-oxidoreductase
   cis-1,2-Anthracenediol + NAD+ ⇌ 1,2-Anthracenediol + H+ + NADH  (cytosol)
   Genes: WP_002536674.1
Subsystem: Polycyclic aromatic hydrocarbon degradation

1. Acyl-CoA:1-O-alk-1-enyl-glycero-3-phosphocholine 2-O-acyltransferase
   Acyl coenzyme A + 1-Alkenylglycerophosphocholine ⇌ Choline plasmalogen + CoA + H+  (cytosol)
   Genes: WP_002517543.1
Subsystem: Ether lipid metabolism

1. Beta-D-Glucosyl-2-Coumarinate Glucohydrolase, EC 3.2.1.21
   cis-beta-D-Glucosyl-2-hydroxycinnamate + H2O → cis-2-coumarate + D-glucose + H+  (cytosol)
   Genes: HMPREF9587_RS03625 or WP_002536963.1
Subsystem: Stilbene, coumarine and lignin synthesis

1. biuret amidohydrolase
   Biuret + H2O ⇌ Allophanate + Ammonium  (cytosol)
   Genes: WP_002516961.1 or HMPREF9587_RS06025
2. Biuret amidohydrolase
   Biuret + H2O + H+ ⇌ CO2 + Ammonium + Urea  (cytosol)
   Genes: WP_002516961.1 or HMPREF9587_RS06025
Subsystem: Atrazine degradation

1. (3S)-citryl-CoA oxaloacetate-lyase (acetyl-CoA-forming)
   (3S)-Citryl-CoA ⇌ Acetyl-CoA + H+ + Oxaloacetate  (cytosol)
   Genes: HMPREF9587_RS08150 or WP_002536902.1
Subsystem: C5-branched dibasic acid metabolism

1. Cytochrome Cbb3 oxidase (Ubiquinol), EC 1.10.3.10
   4 H+ [cytosol] + 0.5 O2 [cytosol] + Ubiquinol-8 [cytosol] → H2O [cytosol] + 4 H+ [extracellular space] + Ubiquinone-8 [cytosol]
   Genes: 765089.3.1981_7.peg or 765089.3.1992_8.peg or 765089.3.1993_6.peg or 765089.3.1994_5.peg
2. Inorganic Diphosphatase, EC 3.6.1.1
   H2O + Diphosphate → H+ + 2 phosphate  (cytosol)
   Genes: HMPREF9587_RS09810 or WP_002512977.1
Subsystem: Oxidative phosphorylation

1. Cyanoglycoside glucohydrolase
   Cyanoglucoside + H2O ⇌ Cyanohydrin + D-glucose  (cytosol)
   Genes: WP_002536963.1 or HMPREF9587_RS03625
2. (Z)-phenylacetaldehyde-oxime hydro-lyase
   (Z)-Phenylacetaldehyde oxime ⇌ Benzyl cyanide + H2O  (cytosol)
   Genes: HMPREF9587_RS08235 or WP_002536301.1 or WP_002536354.1
Subsystem: Cyanoamino acid metabolism

1. 4-Carboxy-2-hydroxymuconate semialdehyde Hydrolase
   4-Carboxy-2-hydroxymuconate semialdehyde + H2O ⇌ 4-Carboxy-2-oxo-4-pentenoate + Formate + H+  (cytosol)
   Genes: HMPREF9587_RS10540
2. 4-carboxymuconolactone decarboxylase, EC 4.1.1.44
   2-Carboxy-2,5-dihydro-5-oxofuran-2-acetate + H+ → 5-Oxo-4,5-dihydrofuran-2-acetate + CO2  (cytosol)
   Genes: WP_002516614.1
Subsystem: Benzoate degradation

1. 4-Carboxymethyl-4-methylbut-2-en-1,4-olide methylmutase
   4-Methylmuconolactone ⇌ 3-Methylmuconolactone  (cytosol)
   Genes: WP_002516520.1
Subsystem: Toluene degradation

1. 2,6-dihydroxypseudooxynicotine hydrolase
   2,6-Dihydroxypseudooxynicotine + H2O ⇌ 2,6-Dihydroxypyridine + 4-Methylaminobutyrate + H+  (cytosol)
   Genes: HMPREF9587_RS10540
2. 2,3-Dimethylmalate pyruvate-lyase
   2,3-Dimethylmalate ⇌ Propionate + Pyruvate  (cytosol)
   Genes: WP_002550732.1
Subsystem: Nicotine degradation

1. 11-Deoxycorticosterone ketol-isomerase
   11-deoxycorticosterone ⇌ 20-Hydroxy-3-oxopregn-4-en-21-al  (cytosol)
   Genes: HMPREF9587_RS01710 or HMPREF9587_RS01715
Subsystem: Steroid metabolism

1. Ecgonine Isomerase, cytoplasmic
   ecgonine ⇌ pseudoecgonine  (cytosol)
   Genes: HMPREF9587_RS08220
Subsystem: Alkaloid synthesis

1. B-galactosidase (Lactulose)
   H2O + Lactulose → D-Fructose + D-Galactose  (cytosol)
   Genes: 765089.3.2261_12.peg
Subsystem: Heparan sulfate degradation

1. glutamyl-tRNA reductase, EC 1.2.1.70
   L-Glutamyl-tRNA(Glu) + H+ + NADPH → L-Glutamate 1-semialdehyde + NADP+ + tRNA (Glu)  (cytosol)
   Genes: HMPREF9587_RS10035 or WP_002521132.1
2. Glutamyl-tRNA synthetase, EC 6.1.1.17
   ATP + L-glutamate + tRNA (Glu) → AMP + L-Glutamyl-tRNA(Glu) + Diphosphate  (cytosol)
   Genes: HMPREF9587_RS00190
Subsystem: tRNA Charging

1. geranial:NAD+ oxidoreductase
   H2O + NAD+ + trans-Citral ⇌ Geranic acid + 2 H+ + NADH  (cytosol)
   Genes: WP_002523027.1 or HMPREF9587_RS10085
Subsystem: Geraniol degradation

1. GTP Cyclohydrolase I, EC 3.5.4.16
   GTP + H2O → 7,8-dihydroneopterin 3-triphosphate(4-) + Formate + H+  (cytosol)
   Genes: 765089.3.301_1.peg
2. Tetrahydrobiopterin-4A-Carbinolamine Dehydratase
   4a-hydroxytetrahydrobiopterin → 6,7-dihydrobiopterin + H2O  (cytosol)
   Genes: WP_002517162.1
Subsystem: Tetrahydrobiopterin metabolism

1. 2-Hydroxy-6-oxo-7-methylocta-2,4-dienoate acylhydrolase
   2-Hydroxy-6-oxo-7-methylocta-2,4-dienoate + H2O ⇌ H+ + Isobutyrate, 2-Methylpropanoate + 2-Oxopent-4-enoate  (cytosol)
   Genes: HMPREF9587_RS10540
2. 2-hydroxymuconic semi-aldehyde (m-xylene)
   Acetate + H+ + 2-Oxopent-4-enoate ⇌ 2-Hydroxy-6-oxo-hept-2,4-dienoate + H2O  (cytosol)
   Genes: HMPREF9587_RS10540
Subsystem: Xylene degradation

1. Beta-Galactosidase, EC 3.2.1.23
   gibberellin A1(1-) + H2O → GA2 + D-Galactose  (cytosol)
   Genes: HMPREF9587_RS00950 or WP_002516535.1
Subsystem: Glycosphingolipid metabolism

1. GDPmannose:Dolichyl-Phosphate O-Beta-D-Mannosyltransferase, EC 2.4.1.83
   dolichyl phosphate(2-) + GDP-alpha-D-mannose(2-) → Dolichyl phosphate D-mannose, human liver homolog + GDP  (cytosol)
Subsystem: N-glycan metabolism

1. L-Gulono-1,4-lactone lactonohydrolase
   L-gulono-1,4-lactone + H2O ⇌ L-gulonate + H+  (cytosol)
   Genes: WP_002524074.1
Subsystem: Ascorbate and aldarate metabolism

1. [Protein]-L-serine epimerase
   Protein serine ⇌ [Protein]-D-serine  (cytosol)
   Genes: HMPREF9587_RS01065 or WP_002537369.1
Subsystem: Histone phosphorylation

1. cis-2-Methyl-5-isopropylhexa-2,5-dienal dehydrogenase
   cis-2-Methyl-5-isopropylhexa-2,5-dienal + H2O + NAD+ ⇌ cis-2-Methyl-5-isopropylhexa-2,5-dienoic acid + 2 H+ + NADH  (cytosol)
   Genes: HMPREF9587_RS10085 or WP_002523027.1
2. trans-2-Methyl-5-isopropylhexa-2,5-dienal dehydrogenase
   H2O + NAD+ + trans-2-Methyl-5-isopropylhexa-2,5-dienal ⇌ 2 H+ + NADH + trans-2-Methyl-5-isopropylhexa-2,5-dienoic acid  (cytosol)
   Genes: HMPREF9587_RS10085 or WP_002523027.1
Subsystem: Limonene and pinene degradation

1. N-Methyl-2-oxoglutaramate methylamidohydrolase
   H2O + N-Methyl-2-oxoglutaramate ⇌ 2-Oxoglutarate + methylammonium  (cytosol)
   Genes: WP_002530699.1
Subsystem: Primary amine metabolism

1. Sialidase, Cytosol (Neu2)
   GT1b + H2O → N-acetylneuraminate + GD1b  (cytosol)
   Genes: HMPREF9587_RS03430
Subsystem: O-glycan degradation

1. Cytochrome cd1 nitrite reductase (EC:1.7.2.1)
   Ferricytochrome c + H2O + Nitric oxide ⇌ Ferrocytochrome C + 2 H+ + Nitrite  (cytosol)
   Genes: 765089.3.487_43.peg
Subsystem: Nitrogen metabolism

1. Oxalate:CoA ligase (AMP-forming), EC 6.2.1.8
   ATP + CoA + H+ + oxalate(2-) ⇌ AMP + oxalyl-CoA + Diphosphate  (cytosol)
   Genes: HMPREF9587_RS10520 or WP_002515055.1
Subsystem: Oxalate metabolism

1. Retinol Dehydrogenase (All-Trans), EC 1.1.1.1, 1.1.1.105
   NAD+ + All-trans-Retinol ⇌ H+ + NADH + All-trans-Retinal  (cytosol)
   Genes: HMPREF9587_RS11145 or WP_002521768.1 or HMPREF9587_RS07310 or WP_002535983.1 or HMPREF9587_RS03830 or HMPREF9587_RS08675
2. Retinol Isomerase (11-Cis), EC 5.2.1.7
   All-trans-Retinol ⇌ 11-cis-retinol  (cytosol)
   Genes: WP_002515576.1
Subsystem: Vitamin A metabolism

1. Sedoheptulose 1,7-bisphosphate 1-phosphohydrolase
   H2O + Sedoheptulose 1,7-bisphosphate → phosphate + Sedoheptulose 7-phosphate  (cytosol)
   Genes: WP_002518899.1
Subsystem: Carbon fixation in photosynthetic organisms

1. L-arginine:taurine amidinotransferase
   L-arginine + Taurine ⇌ Ornithine + Taurocyamine  (cytosol)
   Genes: WP_002536053.1 or HMPREF9587_RS10690
Subsystem: Taurine and hypotaurine metabolism

1. hydrogen peroxide reductase (thioredoxin), EC 1.11.1.7
   Hydrogen peroxide + Reduced thioredoxin → 2 H2O + Oxidized thioredoxin  (cytosol)
   Genes: HMPREF9587_RS08375 or WP_002519273.1 or WP_002536116.1 or HMPREF9587_RS10840
2. Hydrogen-Peroxide:Hydrogen-Peroxide Oxidoreductase Ec:1.11.1.6
   2 Hydrogen peroxide → 2 H2O + O2  (cytosol)
   Genes: (WP_002515777.1 or HMPREF9587_RS09035) or (HMPREF9587_RS09035 or WP_002515777.1)
Subsystem: ROS detoxification

1. ATP:Pantothenate 4-Phosphotransferase, EC 2.7.1.33
   N-[(R)-pantothenoyl]-L-cysteinate + ATP ⇌ N-((R)-4-Phosphopantothenoyl)-L-cysteine + ADP + H+  (cytosol)
   Genes: HMPREF9587_RS00500
Subsystem: CoA catabolism

1. Alcohol Dehydrogenase Bile Acid Biosynthesis
   NAD+ + 5beta-cholestane-3alpha,7alpha,26-triol ⇌ H+ + NADH + 3alpha,7alpha-dihydroxy-5beta-cholestan-26-al  (cytosol)
   Genes: HMPREF9587_RS11145 or WP_002521768.1 or HMPREF9587_RS07310 or WP_002535983.1 or HMPREF9587_RS03830 or HMPREF9587_RS08675
Subsystem: Bile acid synthesis